SRR9205691.asm1 (Gibbons-Lab/2021_microbiome_course_data): Channel-type facilitator
Organism: an organism or community that the file does not name
3 reactions and 6 genes.
The model file names no subsystems; reactions are grouped by the subsystem or pathway that their identifiers have in BiGG, VMH, KEGG or MetaCyc, so a group may be only a fragment of its pathway.

reaction | equation | compartment | EC | gene rule | PMID
Kt3r: Potassium transport out via proton antiport | H+ [extracellular space] + Potassium [cytosol] => H+ [cytosol] + Potassium [extracellular space] | several | - | k141_53_3 | -
NARK: Nitrite transport, extracellular | Nitrite [cytosol] <=> Nitrite [extracellular space] | several | - | k141_31_169 | -
r2465_1: Cation Diffusion Facilitator (Cdf) Tcdb:2.A.4.2.3 | Zinc [extracellular space] => Zinc [cytosol] | several | - | k141_11_86 or k141_1_24 or k141_24_157 or k141_60_209 | -